PWY66-429 in an organism or community that the file does not name
Subsystem of miBC2022_Adlercreutzia_murintestinalis_DSM112345-draft (thh32/MiMiC2), a genome-scale metabolic model of an organism or community that the file does not name. It holds 10 reactions and 6 genes.

reaction | equation | compartment | EC | gene rule | PMID
rxn00533_c0: Acetyl-CoA:carbon-dioxide ligase (ADP-forming) | ATP + Acetyl-CoA + H2CO3 => H+ + ADP + Phosphate + Malonyl-CoA | cytosol | 6.4.1.2 | (NODE_1_length_149582_cov_16.118143_59289_60053 or NODE_3_length_125687_cov_15.087445_96237_97574) and NODE_1_length_149582_cov_16.118143_58179_58976 | -
rxn05465_c0: Malonyl-CoA:[acyl-carrier-protein] S-malonyltransferase | Malonyl-CoA + ACP => CoA + Malonyl-acyl-carrierprotein- | cytosol | 2.3.1.86 | NODE_11_length_80567_cov_14.797304_58641_60164 | -
rxn05343_c0: Octanoyl-[acyl-carrier protein]:malonyl-[acyl-carrier-protein] C-acyltransferase (decarboxylating) | H+ + Octanoyl-ACP + Malonyl-acyl-carrierprotein- => CO2 + 3-oxodecanoyl-acp + ACP | cytosol | 2.3.1.179, 2.3.1.41 | NODE_11_length_80567_cov_14.797304_58641_60164 or NODE_15_length_57909_cov_14.628095_39727_38618 or NODE_1_length_149582_cov_16.118143_55852_57111 | -
rxn05349_c0: acetyl-CoA:[acyl-carrier-protein] S-acetyltransferase | Acetyl-CoA + ACP <=> CoA + Acetyl-ACP | cytosol | 2.3.1.180 | NODE_11_length_80567_cov_14.797304_58641_60164 or NODE_15_length_57909_cov_14.628095_39727_38618 | -
rxn05347_c0: Acyl-[acyl-carrier-protein]:malonyl-[acyl-carrier-protein] C-acyltransferase (decarboxylating) | H+ + Malonyl-acyl-carrierprotein- + Acetyl-ACP => CO2 + Acetoacetyl-ACP + ACP | cytosol | 2.3.1.179, 2.3.1.41 | NODE_11_length_80567_cov_14.797304_58641_60164 or NODE_15_length_57909_cov_14.628095_39727_38618 or NODE_1_length_149582_cov_16.118143_55852_57111 | -
rxn05344_c0: Tetradecanoyl-[acyl-carrier protein]:malonyl-[acyl-carrier-protein] C-acyltransferase (decarboxylating) | H+ + Myristoyl-ACP + Malonyl-acyl-carrierprotein- => CO2 + 3-oxohexadecanoyl-acp + ACP | cytosol | 2.3.1.179, 2.3.1.41 | NODE_11_length_80567_cov_14.797304_58641_60164 or NODE_15_length_57909_cov_14.628095_39727_38618 or NODE_1_length_149582_cov_16.118143_55852_57111 | -
rxn05345_c0: dodecanoyl-[acyl-carrier-protein]:malonyl-[acyl-carrier-protein] C-acyltransferase (decarboxylating) | H+ + Dodecanoyl-ACP + Malonyl-acyl-carrierprotein- => CO2 + 3-oxotetradecanoyl-acp + ACP | cytosol | 2.3.1.179, 2.3.1.41 | NODE_11_length_80567_cov_14.797304_58641_60164 or NODE_15_length_57909_cov_14.628095_39727_38618 or NODE_1_length_149582_cov_16.118143_55852_57111 | -
rxn05346_c0: butyryl-[acyl-carrier protein]:malonyl-[acyl-carrier-protein] C-acyltransferase (decarboxylating) | H+ + Butyryl-ACP + Malonyl-acyl-carrierprotein- => CO2 + 3-Oxohexanoyl-[acp] + ACP | cytosol | 2.3.1.179, 2.3.1.41 | NODE_11_length_80567_cov_14.797304_58641_60164 or NODE_15_length_57909_cov_14.628095_39727_38618 or NODE_1_length_149582_cov_16.118143_55852_57111 | -
rxn05348_c0: Decanoyl-[acyl-carrier protein]:malonyl-[acyl-carrier-protein] C-acyltransferase (decarboxylating) | H+ + Decanoyl-ACP + Malonyl-acyl-carrierprotein- => CO2 + 3-oxododecanoyl-acp + ACP | cytosol | 2.3.1.179, 2.3.1.41 | NODE_11_length_80567_cov_14.797304_58641_60164 or NODE_15_length_57909_cov_14.628095_39727_38618 or NODE_1_length_149582_cov_16.118143_55852_57111 | -
rxn05350_c0: hexanoyl-[acyl-carrier protein]:malonyl-[acyl-carrier-protein] C-acyltransferase (decarboxylating) | H+ + Hexanoyl-ACP + Malonyl-acyl-carrierprotein- => CO2 + 3-oxooctanoyl-acp + ACP | cytosol | 2.3.1.179, 2.3.1.41 | NODE_11_length_80567_cov_14.797304_58641_60164 or NODE_15_length_57909_cov_14.628095_39727_38618 or NODE_1_length_149582_cov_16.118143_55852_57111 | -